Pathway: Vitamin B6 metabolism - Pseudomonas sp. MT-1
KEGG pathway psmt00750
Organism: Pseudomonas sp. MT-1 (Prokaryotes > Bacteria > other Gammaproteobacteria > Pseudomonas)
Derived from the reference map by orthology, which does not show that the pathway is active here.
Class: Metabolism > Metabolism of cofactors and vitamins

## Pyridoxal phosphate biosynthesis, erythrose-4P => pyridoxal-P (module M00124, complete in this genome)
1) D-Erythrose 4-phosphate <=> 4-Phospho-D-erythronate. D-Erythrose 4-phosphate + NAD+ + H2O <=> 4-Phospho-D-erythronate + NADH + H+ (R01825, EC 1.2.1.72). Catalysed by D-erythrose 4-phosphate dehydrogenase: MT1_0797.
2) 4-Phospho-D-erythronate <=> 2-Oxo-3-hydroxy-4-phosphobutanoate. 4-Phospho-D-erythronate + NAD+ <=> 2-Oxo-3-hydroxy-4-phosphobutanoate + NADH + H+ (R04210, EC 1.1.1.290). Catalysed by erythronate-4-phosphate dehydrogenase: MT1_2667.
3) 2-Oxo-3-hydroxy-4-phosphobutanoate <=> O-Phospho-4-hydroxy-L-threonine. O-Phospho-4-hydroxy-L-threonine + 2-Oxoglutarate <=> 2-Oxo-3-hydroxy-4-phosphobutanoate + L-Glutamate (R05085, EC 2.6.1.52). Catalysed by phosphoserine aminotransferase: MT1_2399, MT1_2697.
4) O-Phospho-4-hydroxy-L-threonine => 2-Amino-3-oxo-4-phosphonooxybutyrate. O-Phospho-4-hydroxy-L-threonine + NAD+ <=> 2-Amino-3-oxo-4-phosphonooxybutyrate + NADH + H+ (R05681, EC 1.1.1.262). Catalysed by 4-hydroxythreonine-4-phosphate dehydrogenase: MT1_4182.
5) 2-Amino-3-oxo-4-phosphonooxybutyrate => 3-Amino-2-oxopropyl phosphate. 2-Amino-3-oxo-4-phosphonooxybutyrate <=> 3-Amino-2-oxopropyl phosphate + CO2 (R07406, EC 1.1.1.262). Catalysed by 4-hydroxythreonine-4-phosphate dehydrogenase: MT1_4182.
6) 3-Amino-2-oxopropyl phosphate => Pyridoxine phosphate. 3-Amino-2-oxopropyl phosphate + 1-Deoxy-D-xylulose 5-phosphate <=> Pyridoxine phosphate + Orthophosphate + 2 H2O (R05838, EC 2.6.99.2). Catalysed by pyridoxine 5-phosphate synthase: MT1_3513.
7) Pyridoxine phosphate => Pyridoxal phosphate. Pyridoxine phosphate + Oxygen <=> Hydrogen peroxide + Pyridoxal phosphate (R00278, EC 1.4.3.5). Catalysed by pyridoxamine 5'-phosphate oxidase: MT1_3354.

## Further reactions
- O-Phospho-4-hydroxy-L-threonine => 4-Hydroxy-L-threonine. O-Phospho-4-hydroxy-L-threonine + H2O <=> 4-Hydroxy-L-threonine + Orthophosphate (R05086, EC 4.2.3.1). Catalysed by threonine synthase: MT1_3546.
- Pyridoxal => Pyridoxal phosphate. ATP + Pyridoxal <=> ADP + Pyridoxal phosphate (R00174, EC 2.7.1.35). Catalysed by pyridoxine kinase: MT1_2278.
- Pyridoxine <=> Pyridoxal. Pyridoxine + Oxygen <=> Pyridoxal + Hydrogen peroxide (R01711, EC 1.4.3.5). Catalysed by pyridoxamine 5'-phosphate oxidase: MT1_3354.
- Pyridoxine => Pyridoxine phosphate. ATP + Pyridoxine <=> ADP + Pyridoxine phosphate (R01909, EC 2.7.1.35). Catalysed by pyridoxine kinase: MT1_2278.
- Pyridoxamine phosphate => Pyridoxal phosphate. Pyridoxamine phosphate + H2O + Oxygen <=> Pyridoxal phosphate + Ammonia + Hydrogen peroxide (R00277, EC 1.4.3.5). Catalysed by pyridoxamine 5'-phosphate oxidase: MT1_3354.
- Pyridoxamine <=> Pyridoxal. Pyridoxamine + H2O + Oxygen <=> Pyridoxal + Ammonia + Hydrogen peroxide (R01710, EC 1.4.3.5). Catalysed by pyridoxamine 5'-phosphate oxidase: MT1_3354.
- Pyridoxamine => Pyridoxamine phosphate. ATP + Pyridoxamine <=> ADP + Pyridoxamine phosphate (R02493, EC 2.7.1.35). Catalysed by pyridoxine kinase: MT1_2278.

## Modules complete in this genome
- Pyridoxal phosphate biosynthesis, erythrose-4P => pyridoxal-P (M00124)
